De Novo Triacylglycerol Biosynthesis TG(20:0/20:5(5Z,8Z,11Z,14Z,17Z)/18:1(11Z)) (PW135499)

Organism: Mus musculus
Category: Metabolic
Propagated by homology from PW020289

Summary:
A triglyceride (TG, triacylglycerol, TAG, or triacylglyceride) is an ester derived from glycerol and three fatty acids. Triglycerides are the main constituents of body fat in humans and other animals, as well as vegetable fat. They are also present in the blood to enable the bidirectional transference of adipose fat and blood glucose from the liver, and are a major component of human skin oils. (Wikipedia) De novo biosynthesis of triglycerides is also known as the phosphatidic acid pathway, and it is mainly associated with the liver and adipose tissue. All membrane-localized enzymes are coloured dark green in the image. First, dihydroxyacetone phosphate (or glycerone phosphate) from glycolysis is used by the cytosolic enzyme glycerol-3-phosphate dehydrogenase [NAD(+)] to synthesize sn-glycerol 3-phosphate. Second, the mitochondrial outer membrane enzyme glycerol-3-phosphate acyltransferase esterifies an acyl-group to the sn-1 position of sn-glycerol 3-phosphate to form 1-acyl-sn-glycerol 3-phosphate (lysophosphatidic acid or LPA). The next three steps are localized to the endoplasmic reticulum membrane. The enzyme 1-acyl-sn-glycerol-3-phosphate acyltransferase converts LPA into phosphatidic acid (1,2-diacyl-sn-glycerol 3-phosphate) by esterifying an acyl-group to the sn-2 position of the glycerol backbone. Next, magnesium-dependent phosphatidate phosphatase catalyzes the conversion of phosphatidic acid into diacylglycerol. Last, the enzyme diacylglycerol O-acyltransferase synthesizes triacylglycerol from diacylglycerol and a fatty acyl-CoA.

Reactions among these elements:
1. Dihydroxyacetone phosphate + NADH => Glycerol 3-phosphate + NAD; enzyme: Glycerol-3-phosphate dehydrogenase [NAD(+)], cytoplasmic (Gpd1)
2. Eicosanoyl-CoA + Glycerol 3-phosphate => Coenzyme A + LysoPA(20:0/0:0); enzyme: Glycerol-3-phosphate acyltransferase (Gpam)
3. LysoPA(20:0/0:0) + Eicosapentaenoyl-CoA => Coenzyme A + PA(20:0/20:5(5Z,8Z,11Z,14Z,17Z)); enzyme: 1-Acyl-sn-glycerol-3-phosphate acyltransferase (Agpat2)
4. PA(20:0/20:5(5Z,8Z,11Z,14Z,17Z)) + Water => DG(20:0/20:5(5Z,8Z,11Z,14Z,17Z)/0:0) + Phosphate; enzyme: Phosphatidate phosphatase (Lpin1)
5. DG(20:0/20:5(5Z,8Z,11Z,14Z,17Z)/0:0) + cis-Vaccenoyl-CoA => TG(20:0/20:5(5Z,8Z,11Z,14Z,17Z)/18:1(11Z)) + Coenzyme A; enzyme: Diacylglycerol O-acyltransferase

Proteins:
Glycerol-3-phosphate dehydrogenase [NAD(+)], cytoplasmic (Gpd1, P13707)

Metabolites:
cis-Vaccenoyl-CoA; Coenzyme A; DG(20:0/20:5(5Z,8Z,11Z,14Z,17Z)/0:0); Dihydroxyacetone phosphate; Eicosanoyl-CoA; Eicosapentaenoyl-CoA; Glycerol 3-phosphate; Hydrogen Ion; LysoPA(20:0/0:0); NAD; NADH; PA(20:0/20:5(5Z,8Z,11Z,14Z,17Z)); Phosphate; TG(20:0/20:5(5Z,8Z,11Z,14Z,17Z)/18:1(11Z)); Water